Glycine, serine, alanine, and threonine metabolism in Streptococcus pneumoniae GA58981
Subsystem of AGORA2 Streptococcus pneumoniae GA58981, a genome-scale metabolic model of Streptococcus pneumoniae GA58981, version 2.01. It holds 12 reactions and 10 genes.

1. aspartate kinase, irreversible (ASPKi)
   L-aspartate + ATP => 4-Phospho-L-aspartate + ADP  (cytosol)
   Genes: 1131628.3.494.peg

2. aspartate-semialdehyde dehydrogenase (ASAD), EC 1.2.1.11
   L-Aspartate 4-semialdehyde + NADP+ + phosphate <=> 4-Phospho-L-aspartate + H+ + NADPH  (cytosol)
   Genes: 1131628.3.1149_2.peg

3. Choline sulfate sulfohydrolase (CHOLSH), EC 3.1.6.6
   Choline sulfate + H2O => Choline + H+ + sulfate  (cytosol)
   Genes: CN47_RS12600

4. homoserine dehydrogenase (NADH) (HSDx), EC 1.1.1.3
   L-homoserine + NAD+ <=> L-Aspartate 4-semialdehyde + H+ + NADH  (cytosol)
   Genes: 1131628.3.1516.peg

5. homoserine dehydrogenase (NADPH) (HSDy), EC 1.1.1.3
   L-homoserine + NADP+ <=> L-Aspartate 4-semialdehyde + H+ + NADPH  (cytosol)
   Genes: 1131628.3.1516.peg

6. homoserine kinase (HSK), EC 2.7.1.39
   ATP + L-homoserine => ADP + H+ + O-phosphonato-L-homoserine(2-)  (cytosol)
   Genes: 1131628.3.1515_6.peg

7. Threonine Synthase (THRS), EC 4.2.3.1
   H2O + O-phosphonato-L-homoserine(2-) => phosphate + L-threonine  (cytosol)
   Genes: 1131628.3.2153.peg

8. L-Threonine Deaminase (THRD_L), EC 4.3.1.19
   L-threonine => 2-Oxobutanoate + Ammonium  (cytosol)
   Genes: 1131628.3.527_1.peg

9. 3-Phospho-D-glycerateNAD+ 2-oxidoreductase (PGCDr), EC 1.1.1.95
   3-Phospho-D-glycerate + NAD+ <=> 3-phosphonatooxypyruvate(3-) + H+ + NADH  (cytosol)

10. Phosphoserine Transaminase (PSERT), EC 2.6.1.52
   3-phosphonatooxypyruvate(3-) + L-glutamate => 2-Oxoglutarate + O-Phospho-L-serine  (cytosol)

11. Phosphoserine Phosphatase (L-Serine) (PSP_L), EC 3.1.3.3
   H2O + O-Phospho-L-serine => phosphate + L-serine  (cytosol)
   Genes: 1131628.3.1284_4.peg or 1131628.3.1285_4.peg

12. Glycine Hydroxymethyltransferase, Reversible (GHMT2r), EC 2.1.2.1
   L-serine + 5,6,7,8-Tetrahydrofolate <=> Glycine + H2O + 5,10-Methylenetetrahydrofolate  (cytosol)
   Genes: 1131628.3.1158.peg

Genes: 1131628.3.1149_2.peg, 1131628.3.494.peg, CN47_RS12600, 1131628.3.1158.peg, 1131628.3.1516.peg, 1131628.3.1515_6.peg, 1131628.3.1284_4.peg, 1131628.3.1285_4.peg, 1131628.3.527_1.peg, 1131628.3.2153.peg